Murein Biosynthesis in Campylobacter lari RM2100 RM2100 ATCC BAA 1060D
Subsystem of EMBL GEMs Campylobacter lari RM2100 RM2100 ATCC BAA 1060D, a genome-scale metabolic model of Campylobacter lari RM2100 RM2100 ATCC BAA 1060D. It holds 4 reactions and 6 genes.
The model file names no subsystems; reactions are grouped by the subsystem or pathway that their identifiers have in BiGG, VMH, KEGG or MetaCyc, so a group may be only a fragment of its pathway.

1. N-Acetylneuraminate pyruvate-lyase (ACNPLYS), EC 2.5.1.56
   N-Acetyl-D-mannosamine + H2O + Phosphoenolpyruvate => N-Acetylneuraminate + Phosphate  (cytosol)
   Genes: WP_012661939.1

2. Murein polymerizing transglycosylase (MPTG)
   2 Undecaprenyl-diphospho-N-acetylmuramoyl-(N-acetylglucosamine)-L-ala-D-glu-meso-2,6-diaminopimeloyl-D-ala-D-ala [cytosol] => 2 H+ [cytosol] + 2 Undecaprenyl diphosphate [cytosol] + Two linked disacharide pentapeptide murein units (uncrosslinked, middle of chain) [periplasm]
   Genes: WP_012661773.1 or WP_012662187.1 or WP_041570385.1 or (WP_012661343.1 and WP_012662187.1)

3. Murein crosslinking transpeptidase 1B:(A2pm->A2pm) (periplasm) (MCTP1Bpp)
   Two linked disacharide pentapeptide murein units (uncrosslinked, middle of chain) => D-Alanyl-D-alanine + Two disacharide linked murein units, pentapeptide corsslinked tripeptide (A2pm->A2pm) (middle of chain)  (periplasm)
   Genes: WP_012661373.1

4. Murein L,D-carboxypeptidase (murein5px3p) (periplasm) (MLDCP3App), EC 3.4.17.13
   H2O + Two disacharide linked murein units, pentapeptide corsslinked tripeptide (A2pm->A2pm) (middle of chain) => D-Alanyl-D-alanine + Two disacharide linked murein units, tripeptide crosslinked tripeptide (A2pm->A2pm) (middle of chain)  (periplasm)